reduced_model_S7 (LewisLabUCSD/iCHO3K): TYROSINE METABOLISM
Organism: an organism or community that the file does not name
33 reactions and 38 genes.

- H+ + 3,4-dihydroxy-l-phenylalanine; L-Dopa -> co2 + dopaminium(1+) in the cytosol. 3-Hydroxy-L-tyrosine carboxy-lyase (EC 4.1.1.28), encoded by Ddc.
- h2o + o2 + dopaminium(1+) -> ammonium + hydrogen peroxide + 3,4-dihydroxyphenylacetaldehyde in the cytosol. 4-(2-Aminoethyl)-1,2-benzenediol:oxygen oxidoreductase(deaminating)(flavin-containing) (EC 1.4.3.21, 1.4.3.4, 1.4.9.2), encoded by Aoc3 or LOC100771382 or Aoc2 or Maob or LOC100760815.
- h2o + NAD+ + 3,4-dihydroxyphenylacetaldehyde -> 2 H+ + NADH + 3-4-dihydroxyphenylacetate in the cytosol. 3,4-Dihydroxyphenylacetaldehyde:NAD+ oxidoreductase, encoded by Aldh1a3 or Aldh3b2 or LOC100756470 or LOC100757371 or LOC100755596.
- s-adenosyl-l-methionine + 3-4-dihydroxyphenylacetate -> H+ + s-adenosyl-l-homocysteine + homovanillate in the cytosol. 3,4-Dihydroxyphenylacetate:amet O-methyltransferase (EC 2.1.1.6), encoded by Comt.
- h2o + NAD+ + 3-methoxy-4-hydroxyphenylacetaldehyde <-> 2 H+ + NADH + homovanillate in the cytosol. 3-Methoxy-4-hydroxyphenylacetaldehyde:NAD+ oxidoreductase (EC 1.2.1.5), encoded by Aldh1a3 or Aldh3b2 or LOC100756470 or LOC100757371 or LOC100755596.
- H+ + o2 + dopaminium(1+) + l-ascorbate -> h2o + norepinephrine + dehydroascorbate in the cytosol. dopamine beta-monooxygenase (EC 1.14.17.1), encoded by Moxd1 or Dbh.
- s-adenosyl-l-methionine + norepinephrine -> H+ + s-adenosyl-l-homocysteine + adrenaline in the cytosol. noradrenaline N-methyltransferase (EC 2.1.1.28), encoded by Pnmt.
- h2o + o2 + adrenaline -> hydrogen peroxide + methylamine + 3,4-dihydroxymandelaldehyde in the cytosol. 4-[(1R)-1-Hydroxy-2-(methylamino)ethyl]-1,2-benzenediol:oxygen oxidoreductase(deaminating)(flavin-containing) (EC 1.4.3.4), encoded by LOC100760815 or Maob.
- H+ + NADH + 3,4-dihydroxymandelaldehyde <-> NAD+ + 3,4-dihydroxyphenylethyleneglycol in the cytosol. 3,4-Dihydroxyphenylethyleneglycol:NAD+ oxidoreductase (EC 1.1.1.1), encoded by LOC100760081 or LOC100767633 or Adh5 or LOC100759594 or LOC100767061 or Adh7.
- h2o + NADP+ + 3,4-dihydroxymandelaldehyde <-> 2 H+ + NADPH + 3,4-dihydroxymandelate in the cytosol. 3,4-Dihydroxymandelaldehyde:NADP+ oxidoreductase (EC 1.2.1.5), encoded by Aldh3b2 or LOC100755596 or LOC100756470 or LOC100757371.
- h2o + o2 + methylamine -> ammonium + hydrogen peroxide + formaldehyde in the cytosol. Methylamine oxidase (EC 1.4.3.21, 1.4.3.6), encoded by Aoc3 or LOC100763954 or Aoc2 or LOC100771382.
- NAD+ + reduced glutathione + formaldehyde <-> H+ + NADH + s-formylglutathione in the cytosol. formaldehyde dehydrogenase (EC 1.1.1.284, 1.2.1.1), encoded by Adh5.
- h2o + s-formylglutathione -> H+ + reduced glutathione + formate in the cytosol. S-Formylglutathione hydralase, encoded by Esd.
- reduced glutathione + l-dopaquinone <-> 5-s-glutathionyl-l-dopa in the cytosol. RE1916, encoded by LOC100750644.
- reduced glutathione + dopamine o-quinone <-> 5-s-glutathionyl-dopamine in the cytosol. RE2296, encoded by LOC100750644.
- s-adenosyl-l-methionine + norepinephrine -> H+ + s-adenosyl-l-homocysteine + l-normetanephrine in the cytosol. S-Adenosyl-L-methionine:catechol O-methyltransferase (EC 2.1.1.6), encoded by Comt or Comtd1.
- h2o + o2 + l-normetanephrine -> ammonium + hydrogen peroxide + 3-methoxy-4-hydroxyphenylglycolaldehyde in the cytosol. monoamine oxidase (L-Normetanephrine) (EC 1.4.3.4), encoded by LOC100760815 or Maob.
- h2o + NAD+ + 3-methoxy-4-hydroxyphenylglycolaldehyde -> 2 H+ + NADH + 3-methoxy-4-hydroxymandelate in the cytosol. 3-Methoxy-4-hydroxyphenylglycolaldehyde:NAD+ oxidoreductase (EC 1.2.1.5), encoded by Aldh1a3 or Aldh3b2 or LOC100756470 or LOC100757371 or LOC100755596.
- s-adenosyl-l-methionine + dopaminium(1+) -> H+ + s-adenosyl-l-homocysteine + 3-methoxytyramine in the cytosol. Dopamine:amet O-methyltransferase (EC 2.1.1.6), encoded by Comt.
- h2o + o2 + 3-methoxytyramine -> ammonium + hydrogen peroxide + 3-methoxy-4-hydroxyphenylacetaldehyde in the cytosol. 3-Methoxytyramine:oxygen oxidoreductase (deaminating) (EC 1.4.3.4), encoded by LOC100760815 or Maob.
- hydrogen peroxide + dopaminium(1+) <-> 2 h2o + dopamine o-quinone in the cytosol. RE3095, encoded by Tpo or Prdx6.
- udp-d-glucuronate + dopaminium(1+) -> H+ + udp c9h11n2o12p2 + dopamine-4-o-glucuronide in the cytosol. Dopamine 4-O-Glucuronidation, encoded by (Chpf and Chsy1) or Chsy3 or Csgalnact2 or Csgalnact1.
- udp-d-glucuronate + dopaminium(1+) -> H+ + udp c9h11n2o12p2 + dopamine-3-o-glucuronide in the cytosol. Dopamine 3-O-Glucuronidation, encoded by (Chsy1 and Chpf) or (Chsy3 and Chpf) or Csgalnact1 or Csgalnact2.
- h2o + 5-s-glutathionyl-l-dopa <-> l-glutamate(1-) + 5-s-cysteinylglycine dopa in the extracellular space. Gamma-Glutamyltransferase, encoded by Ggt5.
- o2 + 2 5,6-Dihydroxyindole -> 2 h2o + 2 indole-5,6-quinone in the cytosol. 5, 6-Dihydroxyindole:Oxygen Oxidoreductase, encoded by LOC100752294.
- h2o + o2 + l-tyrosine -> ammonium + hydrogen peroxide + 3-(4-hydroxyphenyl)pyruvate in the cytosol. L-Tyrosine:Oxygen Oxidoreductase (Deaminating) (EC 1.4.3.2), encoded by Il4i1.
- 2-oxoglutarate + l-tyrosine <-> l-glutamate(1-) + 3-(4-hydroxyphenyl)pyruvate in the cytosol. tyrosine transaminase (EC 2.6.1.1, 2.6.1.5, 2.6.1.57), encoded by Got1 or Tat.
- 2-oxoglutarate + l-tyrosine <-> l-glutamate(1-) + 3-(4-hydroxyphenyl)pyruvate in the mitochondrion. tyrosine transaminase, mitochondrial, encoded by Tat or Got2.
- 3-iodo-l-tyrosine + iodine c -> H+ + iodide + 3,5-diiodo-l-tyrosine in the cytosol. Iodide:hydrogen-peroxide oxidoreductase 2 (EC 1.11.1.8), encoded by Tpo.
- hydrogen peroxide + 3-iodo-l-tyrosine + 3,5-diiodo-l-tyrosine -> 2 h2o + 2-aminoacrylate + triiodothyronine in the cytosol. Iodide:hydrogen-peroxide oxidoreductase 3 (EC 1.11.1.8), encoded by Tpo.
- hydrogen peroxide + 2 3,5-diiodo-l-tyrosine -> 2 h2o + 2-aminoacrylate + l-thyroxine in the cytosol. Iodide:hydrogen-peroxide oxidoreductase 4 (EC 1.11.1.8), encoded by Tpo.
- 2 H+ + hydrogen peroxide + 2 iodide -> 2 h2o + iodine c in the cytosol. thyroid peroxidase (EC 1.11.1.8), encoded by Tpo.
- l-tyrosine + iodine c -> H+ + iodide + 3-iodo-l-tyrosine in the cytosol. Iodide:hydrogen-peroxide oxidoreductase (EC 1.11.1.8), encoded by Tpo.